Burkholderia_sp._BT03_proteins_newids (pranjan77/syncom_tests): Sterol Biosynthesis
Organism: Burkholderia sp. BT03
4 reactions.
The model file names no subsystems; reactions are grouped by the subsystem or pathway that their identifiers have in BiGG, VMH, KEGG or MetaCyc, so a group may be only a fragment of its pathway.

- CoA + R Mevalonate + 2 NADP+ ⇌ 2 H+ + Hydroxymethylglutaryl CoA + 2 NADPH in the cytosol. Hydroxymethylglutaryl CoA reductase (EC 1.1.1.34), no gene assigned.
- GTP + R Mevalonate → R 5 Phosphomevalonate + GDP + H+ in the cytosol. Mevalonate kinase  gtp (EC 2.7.1.36), no gene assigned.
- R 5 Phosphomevalonate + ATP → R 5 Diphosphomevalonate + ADP in the cytosol. Phosphomevalonate kinase (EC 2.7.4.2), no gene assigned.
- R 5 Diphosphomevalonate + ATP → ADP + CO2 + Isopentenyl diphosphate + Phosphate in the cytosol. Diphosphomevalonate decarboxylase (EC 4.1.1.33), no gene assigned.